One subsystem of EMBL GEMs Kurthia senegalensis type strain JC8E, a genome-scale metabolic model of Kurthia senegalensis type strain JC8E: 11 reactions and 8 genes.
The model file names no subsystems; reactions are grouped by the subsystem or pathway that their identifiers have in BiGG, VMH, KEGG or MetaCyc, so a group may be only a fragment of its pathway.

1. Histidinol-phosphatase, EC 3.1.3.15
   H2O + L-Histidinol phosphate => L-Histidinol + Phosphate  (cytosol)
   Genes: WP_010303789.1

2. Histidinol dehydrogenase, EC 1.1.1.23
   H2O + L-Histidinol + 2 Nicotinamide adenine dinucleotide => 3 H+ + L-Histidine + 2 Nicotinamide adenine dinucleotide - reduced  (cytosol)
   Genes: WP_010306888.1

3. Histidase r, EC 4.3.1.3
   L-Histidine => Ammonium + Urocanate  (cytosol)

4. Urocanase, EC 4.2.1.49
   H2O + Urocanate => 4-Imidazolone-5-propanoate  (cytosol)
   Genes: WP_010305992.1

5. Imidazolonepropionase, EC 3.5.2.7
   H2O + 4-Imidazolone-5-propanoate => H+ + N-Formimidoyl-L-glutamate  (cytosol)
   Genes: WP_010305988.1

6. FORGLUIH, EC 3.5.3.13
   2 H+ + H2O + N-Formimidoyl-L-glutamate => Ammonia + N-Formyl-L-glutamate  (cytosol)

7. N-Formyl-L-glutamate amidohydrolase, EC 3.5.1.68
   H2O + N-Formyl-L-glutamate => Formate + L-Glutamate + 2 H+  (cytosol)

8. 1-(5-phosphoribosyl)-5-[(5-phosphoribosylamino)methylideneamino)imidazole-4-carboxamide isomerase, EC 5.3.1.16
   1-(5-Phosphoribosyl)-5-[(5-phosphoribosylamino)methylideneamino]imidazole-4-carboxamide <=> 5-[(5-phospho-1-deoxyribulos-1-ylamino)methylideneamino]-1-(5-phosphoribosyl)imidazole-4-carboxamide  (cytosol)
   Genes: WP_010306876.1

9. Phosphoribosylpyrophosphate synthetase, EC 2.7.6.1
   ATP + Alpha-D-Ribose 5-phosphate <=> AMP + H+ + 5-Phospho-alpha-D-ribose 1-diphosphate  (cytosol)
   Genes: WP_010309111.1

10. ATP phosphoribosyltransferase, EC 2.4.2.17
   ATP + 5-Phospho-alpha-D-ribose 1-diphosphate => Diphosphate + 1-(5-Phosphoribosyl)-ATP  (cytosol)
   Genes: WP_010306891.1

11. Phosphoribosyl-ATP pyrophosphatase, EC 3.6.1.31
   H2O + 1-(5-Phosphoribosyl)-ATP => H+ + Diphosphate + 1-(5-Phosphoribosyl)-AMP  (cytosol)
   Genes: WP_010306870.1

Subsystem: Histidine metabolism